A KEGG organism pathway
Organism: Brucella abortus BDW (Prokaryotes > Bacteria > Alphaproteobacteria > Brucella)
Projected from a reference pathway through KEGG orthologs, so not all of it need apply to this organism.

Reaction sequence 1
1. L-Glutamate => N-Acetyl-L-glutamate. Acetyl-CoA + L-Glutamate <=> CoA + N-Acetyl-L-glutamate (R00259, EC 2.3.1.1). Catalysed by glutamate N-acetyltransferase / amino-acid N-acetyltransferase: argJ (DK48_238).
2. N-Acetyl-L-glutamate => N-Acetyl-L-glutamate 5-phosphate. ATP + N-Acetyl-L-glutamate <=> ADP + N-Acetyl-L-glutamate 5-phosphate (R02649, EC 2.7.2.8). Catalysed by acetylglutamate kinase: argB (DK48_2867).
3. N-Acetyl-L-glutamate 5-phosphate => N-Acetyl-L-glutamate 5-semialdehyde. N-Acetyl-L-glutamate 5-semialdehyde + Orthophosphate + NADP+ <=> N-Acetyl-L-glutamate 5-phosphate + NADPH + H+ (R03443, EC 1.2.1.38). Catalysed by N-acetyl-gamma-glutamyl-phosphate reductase: argC (DK48_1314).
4. N-Acetyl-L-glutamate 5-semialdehyde => N-Acetylornithine. N-Acetylornithine + 2-Oxoglutarate <=> N-Acetyl-L-glutamate 5-semialdehyde + L-Glutamate (R02283, EC 2.6.1.11). Catalysed by acetylornithine/N-succinyldiaminopimelate aminotransferase: argD (DK48_1776).
5. N-Acetylornithine <=> L-Ornithine. N-Acetylornithine + L-Glutamate <=> L-Ornithine + N-Acetyl-L-glutamate (R02282, EC 2.3.1.35). Catalysed by glutamate N-acetyltransferase / amino-acid N-acetyltransferase: argJ.

Reaction sequence 2
1. Carbamoyl phosphate + L-Ornithine => L-Citrulline. Carbamoyl phosphate + L-Ornithine <=> Orthophosphate + L-Citrulline (R01398, EC 2.1.3.3). Catalysed by ornithine carbamoyltransferase: argF (DK48_1775).
2. L-Citrulline + L-Aspartate => N-(L-Arginino)succinate. ATP + L-Citrulline + L-Aspartate <=> AMP + Diphosphate + N-(L-Arginino)succinate (R01954, EC 6.3.4.5). Catalysed by argininosuccinate synthase: argG (DK48_2034).
3. N-(L-Arginino)succinate => L-Arginine + Fumarate. N-(L-Arginino)succinate <=> Fumarate + L-Arginine (R01086, EC 4.3.2.1). Catalysed by argininosuccinate lyase: argH (DK48_202).

Reaction sequence 3 (genes listed for only part of it)
1. Ammonia => L-Glutamine. ATP + L-Glutamate + Ammonia <=> ADP + Orthophosphate + L-Glutamine (R00253, EC 6.3.1.2). Catalysed by glutamine synthetase: glnA (DK48_1109), DK48_2203, DK48_2234.
2. L-Glutamine => Carbamoyl phosphate. 2 ATP + L-Glutamine + HCO3- + H2O <=> 2 ADP + Orthophosphate + L-Glutamate + Carbamoyl phosphate (R00575, EC 6.3.5.5). Catalysed by carbamoyl-phosphate synthase large subunit: carB (DK48_651); carbamoyl-phosphate synthase small subunit: carA (DK48_655).
3. Carbamoyl phosphate => L-Citrulline. Reaction R01398 (argF), as in step 1 of reaction sequence 2.
4. L-Citrulline => N-(L-Arginino)succinate. Reaction R01954 (argG), as in step 2 of reaction sequence 2.
5. N-(L-Arginino)succinate => L-Arginine. Reaction R01086 (argH), as in step 3 of reaction sequence 2.
6. L-Arginine => CO2 + Ammonia. Reaction R13308. No gene is listed for this step.

Further reactions
  L-Arginine => L-Ornithine + Urea. L-Arginine + H2O <=> L-Ornithine + Urea (R00551, EC 3.5.3.1). Catalysed by arginase: rocF (DK48_2363).
  L-Glutamate <=> Ammonia. L-Glutamate + NAD+ + H2O <=> 2-Oxoglutarate + Ammonia + NADH + H+ (R00243, EC 1.4.1.2). Catalysed by glutamate dehydrogenase: DK48_352.
  L-Glutamate <=> Ammonia. L-Glutamate + NADP+ + H2O <=> 2-Oxoglutarate + Ammonia + NADPH + H+ (R00248, EC 1.4.1.4). Catalysed by glutamate dehydrogenase (NADP+): gdhA (DK48_1886).
  L-Glutamine => Ammonia. L-Glutamine + H2O <=> L-Glutamate + Ammonia (R00256, EC 3.5.1.2, 6.3.5.5). Catalysed by glutaminase: glsA (DK48_2981); carbamoyl-phosphate synthase large subunit: carB; carbamoyl-phosphate synthase small subunit: carA; phosphoribosylformylglycinamidine synthase subunit PurQ / glutaminase: purQ (DK48_1264).
  Urea => Ammonia + HCO3-. Urea + 2 H2O <=> HCO3- + 2 Ammonia (R13420, EC 3.5.1.5). Catalysed by urease subunit alpha: ureC (DK48_1807), ureC (DK48_771); urease subunit beta: ureB1 (DK48_1808), ureB (DK48_772); urease subunit gamma: ureA1 (DK48_1810), ureA (DK48_773).
  2-Oxoglutarate => L-Glutamate. L-Aspartate + 2-Oxoglutarate <=> Oxaloacetate + L-Glutamate (R00355, EC 2.6.1.1). Catalysed by aspartate aminotransferase: DK48_646.

This pathway is Arginine biosynthesis - Brucella abortus BDW.
KEGG pathway babb00220
Class: Metabolism > Amino acid metabolism

Modules complete in this genome
  Ornithine biosynthesis, glutamate => ornithine (M00028)
  Arginine biosynthesis, ornithine => arginine (M00844)
